One subsystem of Path2Models BMID000000142547, a genome-scale metabolic model of Methanosarcina mazei Tuc01: 1 reaction and 1 gene.
The model assigns no subsystems; reactions are grouped by the KEGG pathway of their KEGG reaction, so a group may be only a fragment of its pathway. Arrows are two-way because the pipeline did not curate directions.

1. D-alanine:D-alanine ligase (ADP-forming), EC 6.3.2.4
   H(+) + D-alanyl-D-alanine + ADP + phosphate <-> 2 D-alanine zwitterion + ATP  (intracellular)
   Genes: MMTUC01_RS04995 [MmTuc01_1075]

Subsystem: D-Alanine metabolism